Cell wall biosynthesis in Escherichia coli 1 2741
Subsystem of AGORA2 Escherichia coli 1 2741, a genome-scale metabolic model of Escherichia coli 1 2741, version 2.01. It holds 39 reactions and 38 genes.

1. R07384 (CDPEAS)
   CMP + 2 proton + Plasmenylethanolamine <=> 1-Alkenyl-2-acylglycerol + CDP-ethanolamine(1-)  (cytosol)
   Genes: EC12741_RS25390 or WP_000964122.1
   MetaNetX MNXR17268

2. Ethanolamine ammonia-lyase (ETHAAL), EC 4.3.1.7
   Ethanolamine => Acetaldehyde + Ammonium  (cytosol)
   Genes: (EC12741_RS17620 or WP_000769961.1) or EC12741_RS17615 or (WP_000423752.1 or EC12741_RS23595)
   Rhea 15316; KEGG R00749; MetaNetX MNXR97968

3. Ethanolamine phosphorylase (ETHAP), EC 4.99.1.-
   Ethanolamine + hydrogenphosphate => (2-Aminoethyl)phosphonate + Hydrogen peroxide  (cytosol)
   Genes: EC12741_RS10790
   MetaNetX MNXR15609

4. glucosamine-1-phosphate N-acetyltransferase (G1PACT), EC 2.3.1.157
   Acetyl-CoA + D-Glucosamine 1-phosphate => N-Acetyl-D-glucosamine 1-phosphate + Coenzyme A + proton  (cytosol)
   Genes: 869669.4.3828_5_4.peg
   MetaNetX MNXR2417

5. glutamine synthetase (uaaAgld) (GLNSP1), EC 6.3.1.2
   ATP + Ammonium + Undecaprenyl-diphospho-N-acetylmuramoyl-(N-acetylglucosamine)-L-alanyl-D-glutamyl-L-lysyl-D-alanyl-D-alanine => ADP + proton + hydrogenphosphate + Undecaprenyl-diphospho-N-acetylmuramoyl-(N-acetylglucosamine)-L-alanyl-D-glutaminyl-L-lysyl-D-alanyl-D-alanine  (cytosol)
   Genes: EC12741_RS08045
   MetaNetX MNXR83019

6. 3-hydroxybutyryl-CoA dehydrogenase (HBCD), EC 1.1.1.157
   3-hydroxyadipyl-CoA + Nicotinamide adenine dinucleotide => 2 proton + Nicotinamide adenine dinucleotide - reduced + 3-Oxoadipyl-CoA  (cytosol)

7. Hexadecanoyl(palmitoyl)-glycerol-3-phosphate O-acyltransferase (HDG3PACT)
   Glycerol 3-phosphate + fa6coa,Iso-C16:0 CoA Isohexadecanoyl-CoA <=> 1-hexadecanoyl-sn-glycerol 3-phosphate + Coenzyme A  (cytosol)
   Genes: (WP_001272796.1 or EC12741_RS07140) or (EC12741_RS23795 and EC12741_RS12190)
   MetaNetX MNXR80496

8. phosphoglucosamine mutase (PGAMT), EC 5.4.2.10
   D-Glucosamine 1-phosphate <=> D-Glucosamine 6-phosphate  (cytosol)
   Genes: 869669.4.3197_3.peg
   MetaNetX MNXR4183

9. Stearoyl-glycerol-3-phosphate O-acyltransferase (SGAT)
   Glycerol 3-phosphate + Stearoyl-CoA (n-C18:0CoA) => 1-octadecanoyl-sn-glycerol 3-phosphate + Coenzyme A  (cytosol)
   Genes: (WP_001272796.1 or EC12741_RS07140) or (EC12741_RS12190 and EC12741_RS23795)
   MetaNetX MNXR92341

10. Tetradecanoyl-CoA(myristoyl)-glycerol-3-phosphate O-acyltransferase (TDG3PACT)
   Glycerol 3-phosphate + Tetradecanoyl-CoA (n-C14:0CoA) <=> 1-tetradecanoyl-sn-glycerol 3-phosphate + Coenzyme A  (cytosol)
   Genes: (EC12741_RS07140 or WP_001272796.1) or (EC12741_RS23795 and EC12741_RS12190)
   MetaNetX MNXR28660

11. dTDP-4-amino-4,6-dideoxy-D-glucose transaminase (TDPAGTA), EC 2.6.1.59
   dTDP-4-dehydro-6-deoxy-alpha-D-glucose(2-) + L-glutamate => 2-Oxoglutarate + dTDP-4-amino-4,6-dideoxy-D-galactose  (cytosol)
   Genes: EC12741_RS08470
   MetaNetX MNXR76035

12. dTDP-4-amino-4,6-dideoxy-D-glucose acetyltransferase (TDPADGAT), EC 2.3.1.210
   Acetyl-CoA + dTDP-4-amino-4,6-dideoxy-D-galactose => Coenzyme A + dTDP-4-acetamido-4,6-dideoxy-D-galactose + proton  (cytosol)
   Genes: EC12741_RS08475
   MetaNetX MNXR94268

13. DTDP-4-Dehydrorhamnose 3, 5-Epimerase (TDPDRE), EC 5.1.3.13
   dTDP-4-dehydro-6-deoxy-alpha-D-glucose(2-) => dTDP-4-dehydro-6-deoxy-L-mannose(2-)  (cytosol)
   Genes: WP_001028394.1 or EC12741_RS15305
   MetaNetX MNXR74752

14. myristoyl-lipoteichoic acid synthesis (n=24), linked, N-acetylglucosamine substituted (TECA5S140), EC 2.7.8.-
   Myristoyllipoteichoic acid (n=24), linked, unsubstituted + 24 UDP-N-acetyl-alpha-D-glucosamine(2-) <=> 24 proton + Myristoyllipoteichoic acid (n=24), linked, N-acetyl-D-glucosamine + 24 UDP  (cytosol)
   Genes: EC12741_RS08505
   MetaNetX MNXR67455

15. palmitoyl-lipoteichoic acid synthesis (n=24), linked, N-acetylglucosamine substituted (TECA5S160), EC 2.7.8.-
   Palmitoyllipoteichoic acid (n=24), linked, unsubstituted + 24 UDP-N-acetyl-alpha-D-glucosamine(2-) <=> 24 proton + Palmitoyllipoteichoic acid (n=24), linked, N-acetyl-D-glucosamine + 24 UDP  (cytosol)
   Genes: EC12741_RS08505
   MetaNetX MNXR67454

16. stearoyl-lipoteichoic acid synthesis (n=24), linked, N-acetylglucosamine substituted (TECA5S180), EC 2.7.8.-
   Stearoyllipoteichoic acid (n=24), linked, unsubstituted + 24 UDP-N-acetyl-alpha-D-glucosamine(2-) <=> 24 proton + Stearoyllipoteichoic acid (n=24), linked, N-acetyl-D-glucosamine + 24 UDP  (cytosol)
   Genes: EC12741_RS08505
   MetaNetX MNXR67456

17. anteisopentadecanoyl-lipoteichoic acid synthesis (n=24), linked, N-acetylglucosamine substituted (TECA5SAI15), EC 2.7.8.-
   Anteisopentadecanoyllipoteichoic acid (n=24), linked, unsubstituted + 24 UDP-N-acetyl-alpha-D-glucosamine(2-) <=> Anteisopentadecanoyllipoteichoic acid (n=24), linked, N-acetyl-D-glucosamine + 24 proton + 24 UDP  (cytosol)
   Genes: EC12741_RS08505
   MetaNetX MNXR67461

18. anteisoheptadecanoyl-lipoteichoic acid synthesis (n=24), linked, N-acetylglucosamine substituted (TECA5SAI17), EC 2.7.8.-
   Anteisoheptadecanoyllipoteichoic acid (n=24), linked, unsubstituted + 24 UDP-N-acetyl-alpha-D-glucosamine(2-) <=> Anteisoheptadecanoyllipoteichoic acid (n=24), linked, N-acetyl-D-glucosamine + 24 proton + 24 UDP  (cytosol)
   Genes: EC12741_RS08505
   MetaNetX MNXR67458

19. isotetradecanoyl-lipoteichoic acid synthesis (n=24), linked, N-acetylglucosamine substituted (TECA5SI14), EC 2.7.8.-
   Isotetradecanoyllipoteichoic acid (n=24), linked, unsubstituted + 24 UDP-N-acetyl-alpha-D-glucosamine(2-) <=> 24 proton + Isotetradecanoyllipoteichoic acid (n=24), linked, N-acetyl-D-glucosamine + 24 UDP  (cytosol)
   Genes: EC12741_RS08505
   MetaNetX MNXR67459

20. isopentadecanoyl-lipoteichoic acid synthesis (n=24), linked, N-acetylglucosamine substituted (TECA5SI15), EC 2.7.8.-
   Isopentadecanoyllipoteichoic acid (n=24), linked, unsubstituted + 24 UDP-N-acetyl-alpha-D-glucosamine(2-) <=> 24 proton + Isopentadecanoyllipoteichoic acid (n=24), linked, N-acetyl-D-glucosamine + 24 UDP  (cytosol)
   Genes: EC12741_RS08505
   MetaNetX MNXR67460

21. isohexadecanoyl-lipoteichoic acid synthesis (n=24), linked, N-acetylglucosamine substituted (TECA5SI16), EC 2.7.8.-
   Isohexadecanoyllipoteichoic acid (n=24), linked, unsubstituted + 24 UDP-N-acetyl-alpha-D-glucosamine(2-) <=> 24 proton + Isohexadecanoyllipoteichoic acid (n=24), linked, N-acetyl-D-glucosamine + 24 UDP  (cytosol)
   Genes: EC12741_RS08505
   MetaNetX MNXR67462

22. isoheptadecanoyl-lipoteichoic acid synthesis (n=24), linked, N-acetylglucosamine substituted (TECA5SI17), EC 2.7.8.-
   Isoheptadecanoyllipoteichoic acid (n=24), linked, unsubstituted + 24 UDP-N-acetyl-alpha-D-glucosamine(2-) <=> 24 proton + Isoheptadecanoyllipoteichoic acid (n=24), linked, N-acetyl-D-glucosamine + 24 UDP  (cytosol)
   Genes: EC12741_RS08505
   MetaNetX MNXR67457

23. UDP-N-acetylenolpyruvoylglucosamine reductase (UAPGR), EC 1.1.1.158
   proton + Nicotinamide adenine dinucleotide phosphate - reduced + UDP-N-acetyl-3-O-(1-carboxyvinyl)-D-glucosamine => Nicotinamide adenine dinucleotide phosphate + UDP-N-acetylmuramate  (cytosol)
   Genes: EC12741_RS07480 or WP_001016657.1
   MetaNetX MNXR55988

24. UDP-N-acetylmuramoyl-L-alanine synthetase (UAMAS), EC 6.3.2.8
   L-alanine + ATP + UDP-N-acetylmuramate => ADP + proton + hydrogenphosphate + UDP-N-acetylmuramoyl-L-alanine  (cytosol)
   Genes: EC12741_RS25370 or (WP_000919226.1 or WP_000044827.1)
   MetaNetX MNXR55986

25. UDP-N-acetylmuramoyl-L-alanyl-D-glutamate synthetase (UAMAGS), EC 6.3.2.9
   ATP + D-Glutamate + UDP-N-acetylmuramoyl-L-alanine => ADP + proton + hydrogenphosphate + UDP-N-acetylmuramoyl-L-alanyl-D-glutamate  (cytosol)
   Genes: EC12741_RS25385
   MetaNetX MNXR5205

26. UDP-N-acetylmuramoyl-L-alanyl-D-glutamate:L-lysine ligase (AMAGLL)
   ATP + L-lysine + UDP-N-acetylmuramoyl-L-alanyl-D-glutamate <=> ADP + proton + hydrogenphosphate + UDP-N-acetylmuramoyl-L-alanyl-alpha-D-glutamyl-L-lysine  (cytosol)
   Genes: WP_000192740.1 or EC12741_RS01635

27. UDP-N-acetylmuramoyl-L-alanyl-D-glutamyl-meso-2,6-diaminopimelate synthetase (UAAGDS), EC 6.3.2.13
   meso-2,6-Diaminoheptanedioate + ATP + UDP-N-acetylmuramoyl-L-alanyl-D-glutamate => ADP + proton + hydrogenphosphate + UDP-N-acetylmuramoyl-L-alanyl-D-gamma-glutamyl-meso-2,6-diaminopimelate  (cytosol)
   Genes: EC12741_RS25400
   MetaNetX MNXR5186

28. UDP-N-acetylmuramoyl-L-alanyl-D-glutamyl-meso-2,6-diaminopimeloyl-D-alanyl-D-alanine synthetase (UGMDDS), EC 6.3.2.15
   D-Alanyl-D-alanine + ATP + UDP-N-acetylmuramoyl-L-alanyl-D-gamma-glutamyl-meso-2,6-diaminopimelate => ADP + proton + hydrogenphosphate + UDP-N-acetylmuramoyl-L-alanyl-D-glutamyl-meso-2,6-diaminopimeloyl-D-alanyl-D-alanine  (cytosol)
   MetaNetX MNXR5251

29. phospho-N-acetylmuramoyl-pentapeptide-transferase (meso-2,6-diaminopimelate) (PAPPT3), EC 2.7.8.13
   Undecaprenyl phosphate + UDP-N-acetylmuramoyl-L-alanyl-D-glutamyl-meso-2,6-diaminopimeloyl-D-alanyl-D-alanine => Undecaprenyl-diphospho-N-acetylmuramoyl-L-alanyl-D-glutamyl-meso-2,6-diaminopimeloyl-D-alanyl-D-alanine + UMP  (cytosol)
   Genes: EC12741_RS25390 or WP_000964122.1
   MetaNetX MNXR4101

30. UDP-N-acetylglucosamine-N-acetylmuramyl-(pentapeptide)pyrophosphoryl-undecaprenol N-acetylglucosamine transferase (UAGPT3), EC 2.4.1.227
   UDP-N-acetyl-alpha-D-glucosamine(2-) + Undecaprenyl-diphospho-N-acetylmuramoyl-L-alanyl-D-glutamyl-meso-2,6-diaminopimeloyl-D-alanyl-D-alanine => proton + Undecaprenyl-diphospho-N-acetylmuramoyl-(N-acetylglucosamine)-L-ala-D-glu-meso-2,6-diaminopimeloyl-D-ala-D-ala + UDP  (cytosol)
   Genes: WP_000016571.1 or EC12741_RS25375
   MetaNetX MNXR55985

31. glutamine synthetase (uaagmda) (GLNSP3), EC 6.3.1.2
   ATP + Ammonium + Undecaprenyl-diphospho-N-acetylmuramoyl-(N-acetylglucosamine)-L-ala-D-glu-meso-2,6-diaminopimeloyl-D-ala-D-ala => ADP + proton + hydrogenphosphate + Undecaprenyl-diphospho-N-acetylmuramoyl-(N-acetylglucosamine)-L-alanyl-D-glutaminyl-meso-2,6-diaminopimeloyl-D-alanyl-D-alanine  (cytosol)
   Genes: EC12741_RS08045
   MetaNetX MNXR83021

32. Peptidoglycan subunit synthesis (PEPGLY)
   Peptidoglycan polymer (n-1 subunits) + proton + Undecaprenyl-diphospho-N-acetylmuramoyl-(N-acetylglucosamine)-L-ala-D-glu-meso-2,6-diaminopimeloyl-D-ala-D-ala => Peptidoglycan polymer (n subunits) + Carbon dioxide + Undecaprenyl diphosphate  (cytosol)
   Genes: EC12741_RS10685 or EC12741_RS25090
   MetaNetX MNXR67415

33. undecaprenyl-diphosphatase (UDCPDP), EC 3.6.1.27
   Water + Undecaprenyl diphosphate => proton + hydrogenphosphate + Undecaprenyl phosphate  (cytosol)
   Genes: WP_001305111.1 or EC12741_RS12200 or WP_001354870.1
   MetaNetX MNXR55989

34. UDP-N-acetylglucosamine:undecaprenylphosphate N-acetylglucosamine -1-phosphate transferase (ACGAMT), EC 2.7.8.33
   UDP-N-acetyl-alpha-D-glucosamine(2-) + Undecaprenyl phosphate => UMP + Undecaprenyl diphospho N-acetyl-glucosamine  (cytosol)
   Genes: EC12741_RS08505
   MetaNetX MNXR81467

35. phospho-N-acetylmuramoyl-pentapeptide-transferase (gamma-glutamate) (PAPPT2), EC 2.7.8.13
   UDP-N-acetylmuramoyl-L-alanyl-gamma-D-glutamyl-L-lysyl-D-alanyl-D-alanine + Undecaprenyl phosphate => Undecaprenyl-diphospho-N-acetylmuramoyl-L-alanyl-gamma-D-glutamyl-L-lysyl-D-alanyl-D-alanine + UMP  (cytosol)
   Genes: WP_000964122.1 or EC12741_RS25390
   MetaNetX MNXR55822

36. UDP-N-acetylglucosamine-N-acetylmuramyl-(pentapeptide)pyrophosphoryl-undecaprenol N-acetylglucosamine transferase (UAGPT2), EC 2.4.1.227
   Undecaprenyl-diphospho-N-acetylmuramoyl-L-alanyl-gamma-D-glutamyl-L-lysyl-D-alanyl-D-alanine + UDP-N-acetyl-alpha-D-glucosamine(2-) => proton + Undecaprenyl-diphospho-N-acetylmuramoyl-(N-acetylglucosamine)-L-alanyl-gamma-D-glutamyl-L-lysyl-D-alanyl-D-alanine + UDP  (cytosol)
   Genes: WP_000016571.1 or EC12741_RS25375
   MetaNetX MNXR55984

37. glutamine synthetase (uaaGgla) (GLNSP2), EC 6.3.1.2
   ATP + Ammonium + Undecaprenyl-diphospho-N-acetylmuramoyl-(N-acetylglucosamine)-L-alanyl-gamma-D-glutamyl-L-lysyl-D-alanyl-D-alanine => ADP + proton + hydrogenphosphate + Undecaprenyl-diphospho-N-acetylmuramoyl-(N-acetylglucosamine)-L-alanyl-D-isoglutaminyl-L-lysyl-D-alanyl-D-alanine  (cytosol)
   Genes: EC12741_RS08045
   MetaNetX MNXR83020

38. Undecaprenyl diphosphate synthase (UDCPDPS), EC 2.5.1.31
   Farnesyl diphosphate + 8 Isopentenyl diphosphate => 8 Diphosphate + Undecaprenyl diphosphate  (cytosol)
   Genes: EC12741_RS24970
   MetaNetX MNXR55990

39. URFGTT, EC 2.1.1.-
   2-Octaprenyl-6-methoxy-1,4-benzoquinone + S-Adenosyl-L-methionine => 2-Octaprenyl-3-methyl-6-methoxy-1,4-benzoquinone + S-Adenosyl-L-homocysteine + proton  (cytosol)
   Genes: 869669.4.3935_13.peg
   MetaNetX MNXR56039